One subsystem of AGORA2 Klebsiella pneumoniae UHKPC81, a genome-scale metabolic model of Klebsiella pneumoniae UHKPC81, version 2.01: 9 reactions and 9 genes.
Reactions are grouped by the subsystem they have in other AGORA2 strains.

1. UDP-apiose:apigenin 7-O-beta-D-glucoside 2-O-beta-D-apiofuranosyltransferase
   Apigenin 7-O-beta-D-glucoside + UDP-apiose <=> Apigenin 7-O-[beta-D-apiosyl-(1->2)-beta-D-glucoside] + H+ + UDP  (cytoplasm)
   Genes: HK36_RS06230

2. ATP:L-arabinose 1-phosphotransferase
   L-arabinose + ATP <=> ADP + beta-L-Arabinose 1-phosphate  (cytoplasm)
   Genes: WP_004210449.1 or HK36_RS03250

3. a-galactosidase (stachyose), EC 3.2.1.22
   H2O + Stachyose <=> D-Galactose + Raffinose  (cytoplasm)
   Genes: WP_004151861.1 or HK36_RS00635 or HK36_RS03200

4. Raffinose galactohydrolase, EC 3.2.1.22
   H2O + Raffinose => D-Galactose + Sucrose  (cytoplasm)
   Genes: HK36_RS03200 or HK36_RS00635 or WP_004151861.1

5. sucrose hydrolyzing enzyme, EC 3.2.1.26
   H2O + Sucrose => D-Fructose + D-glucose  (cytoplasm)

6. raffinose hydrolyzing enzyme, EC 3.2.1.26
   H2O + Raffinose => D-Fructose + Melibiose  (cytoplasm)

7. a-galactosidase (melibiose), EC 3.2.1.22
   H2O + Melibiose => D-Galactose + D-glucose  (cytoplasm)
   Genes: WP_004151861.1 or HK36_RS00635 or HK36_RS03200

8. Vicianin hydrolase
   Benzaldehyde cyanohydrin + Vicianose <=> H2O + (R)-Vicianin  (cytoplasm)
   Genes: HK36_RS23460 or HK36_RS07505 or HK36_RS03490

9. Xylotetraose degradation
   4 H2O + Xylooligosaccharide, xylotetraose => 4 aldehydo-D-xylose  (cytoplasm)

Genes: HK36_RS06230, WP_004210449.1, HK36_RS03250, WP_004151861.1, HK36_RS00635, HK36_RS03200, HK36_RS23460, HK36_RS07505, HK36_RS03490

Subsystem: Plant polysaccharide degradation